A KEGG organism pathway
Organism: Clostridium botulinum F Langeland (Prokaryotes > Bacteria > Clostridia > Clostridium)
The steps and any description are KEGG's general ones. This genome's genes are matched to them by orthology.

[Reaction sequence 1]
1. Uracil <=> 5,6-Dihydrouracil. 5,6-Dihydrouracil + NAD+ <=> Uracil + NADH + H+ (R00977, EC 1.3.1.1). Catalysed by dihydropyrimidine dehydrogenase (NAD+) subunit PreT: CLI_2869; dihydropyrimidine dehydrogenase (NAD+) subunit PreA: CLI_2868.
2. 5,6-Dihydrouracil <=> 3-Ureidopropionate. 5,6-Dihydrouracil + H2O <=> 3-Ureidopropionate (R02269, EC 3.5.2.2). Catalysed by dihydropyrimidinase: hydA (CLI_2942).
3. 3-Ureidopropionate => beta-Alanine. 3-Ureidopropionate + H2O <=> beta-Alanine + CO2 + Ammonia (R00905, EC 3.5.1.6). Catalysed by beta-ureidopropionase / N-carbamoyl-L-amino-acid hydrolase: CLI_0709.
4. New starting compound: Thymine <=> (R)-5,6-Dihydrothymine. (R)-5,6-Dihydrothymine + NAD+ <=> Thymine + NADH + H+ (R11026, EC 1.3.1.1). Catalysed by dihydropyrimidine dehydrogenase (NAD+) subunit PreT: CLI_2869; dihydropyrimidine dehydrogenase (NAD+) subunit PreA: CLI_2868.
5. (R)-5,6-Dihydrothymine <=> (R)-3-Ureidoisobutyrate. (R)-5,6-Dihydrothymine + H2O <=> (R)-3-Ureidoisobutyrate (R03055, EC 3.5.2.2). Catalysed by dihydropyrimidinase: hydA.
6. (R)-3-Ureidoisobutyrate => (R)-3-Amino-2-methylpropanoate. (R)-3-Ureidoisobutyrate + H2O <=> (R)-3-Amino-2-methylpropanoate + CO2 + Ammonia (R04666, EC 3.5.1.6). Catalysed by beta-ureidopropionase / N-carbamoyl-L-amino-acid hydrolase: CLI_0709.

[Reaction sequence 2]
1. L-Glutamine => Carbamoyl phosphate. 2 ATP + L-Glutamine + HCO3- + H2O <=> 2 ADP + Orthophosphate + L-Glutamate + Carbamoyl phosphate (R00575, EC 6.3.5.5). Catalysed by carbamoyl-phosphate synthase large subunit: carB (CLI_1839); carbamoyl-phosphate synthase small subunit: carA (CLI_1840).
2. Carbamoyl phosphate => N-Carbamoyl-L-aspartate. Carbamoyl phosphate + L-Aspartate <=> Orthophosphate + N-Carbamoyl-L-aspartate (R01397, EC 2.1.3.2). Catalysed by aspartate carbamoyltransferase catalytic subunit: pyrB (CLI_3380); aspartate carbamoyltransferase regulatory subunit: pyrI (CLI_3379).
3. N-Carbamoyl-L-aspartate <=> (S)-Dihydroorotate. (S)-Dihydroorotate + H2O <=> N-Carbamoyl-L-aspartate (R01993, EC 3.5.2.3). Catalysed by dihydroorotase: pyrC (CLI_3378).
4. (S)-Dihydroorotate <=> Orotate. (S)-Dihydroorotate + NAD+ <=> Orotate + H+ + NADH (R01869, EC 1.3.1.14). Catalysed by dihydroorotate dehydrogenase electron transfer subunit: pyrK (CLI_3376); dihydroorotate dehydrogenase (NAD+) catalytic subunit: pyrD (CLI_3375).
5. Orotate + 5-Phospho-alpha-D-ribose 1-diphosphate <=> Orotidine 5'-phosphate. Orotidine 5'-phosphate + Diphosphate <=> Orotate + 5-Phospho-alpha-D-ribose 1-diphosphate (R01870, EC 2.4.2.10). Catalysed by orotate phosphoribosyltransferase: pyrE (CLI_3374).
6. Orotidine 5'-phosphate => UMP. Orotidine 5'-phosphate <=> UMP + CO2 (R00965, EC 4.1.1.23). Catalysed by orotidine-5'-phosphate decarboxylase: pyrF (CLI_3377).

[Reaction sequence 3 (genes listed for only part of it)]
1. UDP => dUDP. dUDP + Thioredoxin disulfide + H2O <=> Thioredoxin + UDP (R02018, EC 1.17.4.1). Catalysed by ribonucleoside-diphosphate reductase alpha chain: nrdA (CLI_2864); ribonucleoside-diphosphate reductase beta chain: nrdB (CLI_2863).
2. dUDP <=> dUTP. Reaction R02331. No gene is listed for this step.
3. dUTP => dUMP. dUTP + H2O <=> dUMP + Diphosphate (R02100, EC 3.6.1.23). Catalysed by dUTP diphosphatase: dut (CLI_1320).
4. dUMP => dTMP. dUMP + 5,10-Methylenetetrahydrofolate <=> Dihydrofolate + dTMP (R02101, EC 2.1.1.45). Catalysed by thymidylate synthase: thyA (CLI_0854). Alternatively: 5,10-Methylenetetrahydrofolate + dUMP + NADPH + H+ <=> Tetrahydrofolate + dTMP + NADP+ (R06613, EC 2.1.1.148). Catalysed by thymidylate synthase (FAD): thyX (CLI_3686).
5. dTMP => dTDP. ATP + dTMP <=> ADP + dTDP (R02094, EC 2.7.4.9). Catalysed by dTMP kinase: CLI_0111.
6. dTDP <=> dTTP. Reaction R02093. No gene is listed for this step.

[Reaction sequence 4 (genes listed for only part of it)]
1. UMP <=> UDP. ATP + UMP <=> ADP + UDP (R00158, EC 2.7.4.22). Catalysed by uridylate kinase: pyrH (CLI_2489).
2. UDP <=> UTP. Reaction R00156. No gene is listed for this step.
3. UTP => CTP. ATP + UTP + Ammonia <=> ADP + Orthophosphate + CTP (R00571, EC 6.3.4.2). Catalysed by CTP synthase: pyrG (CLI_0187). Alternatively: ATP + UTP + L-Glutamine + H2O <=> ADP + Orthophosphate + CTP + L-Glutamate (R00573, EC 6.3.4.2). Catalysed by CTP synthase: pyrG.
4. CTP <=> CDP. Reaction R00570. No gene is listed for this step.

[Further reactions]
- Uracil => UMP. UMP + Diphosphate <=> Uracil + 5-Phospho-alpha-D-ribose 1-diphosphate (R00966, EC 2.4.2.9). Catalysed by uracil phosphoribosyltransferase: upp (CLI_0200); pyrimidine operon attenuation protein / uracil phosphoribosyltransferase: pyrR-1 (CLI_1561), pyrR-2 (CLI_2870).
- UMP => Uridine. UMP + H2O <=> Uridine + Orthophosphate (R00963, EC 3.1.3.5). Catalysed by 5'/3'-nucleotidase: surE (CLI_0298).
- Uridine => UMP. ATP + Uridine <=> ADP + UMP (R00964, EC 2.7.1.48). Catalysed by uridine kinase: udk (CLI_2617), CLI_0261.
- Uracil <=> Pseudouridine 5'-phosphate. Uracil + D-Ribose 5-phosphate <=> Pseudouridine 5'-phosphate + H2O (R01055, EC 4.2.1.70). Catalysed by pseudouridylate synthase: CLI_1251.
- Uridine => UMP. UTP + Uridine <=> UDP + UMP (R00967). Catalysed by uridine kinase: udk, CLI_0261.
- Uridine => UMP. GTP + Uridine <=> GDP + UMP (R00968, EC 2.7.1.48). Catalysed by uridine kinase: udk, CLI_0261.
- Uridine => UMP. ITP + Uridine <=> IDP + UMP (R00970). Catalysed by uridine kinase: udk, CLI_0261.
- Uridine <=> Uracil. Uridine + Orthophosphate <=> Uracil + alpha-D-Ribose 1-phosphate (R01876, EC 2.4.2.2). Catalysed by pyrimidine-nucleoside phosphorylase: pdp (CLI_1865); purine/pyrimidine-nucleoside phosphorylase: CLI_3320.
- Uridine => UMP. dGTP + Uridine <=> dGDP + UMP (R01880). Catalysed by uridine kinase: udk, CLI_0261.
- Uridine => UMP. dTTP + Uridine <=> dTDP + UMP (R02097). Catalysed by uridine kinase: udk, CLI_0261.
- Uridine => UMP. dCTP + Uridine <=> dCDP + UMP (R02327). Catalysed by uridine kinase: udk, CLI_0261.
- Uridine => UMP. dUTP + Uridine <=> dUDP + UMP (R02332). Catalysed by uridine kinase: udk, CLI_0261.
- dUMP => dUDP. ATP + dUMP <=> ADP + dUDP (R02098, EC 2.7.4.9). Catalysed by dTMP kinase: CLI_0111.
- dUMP => Deoxyuridine. dUMP + H2O <=> Deoxyuridine + Orthophosphate (R02102, EC 3.1.3.5). Catalysed by 5'/3'-nucleotidase: surE.
- Deoxyuridine => dUMP. ATP + Deoxyuridine <=> ADP + dUMP (R02099, EC 2.7.1.21). Catalysed by thymidine kinase: tdk (CLI_0191).
- Deoxyuridine <=> Uracil. Deoxyuridine + Orthophosphate <=> Uracil + 2-Deoxy-D-ribose 1-phosphate (R02484, EC 2.4.2.2). Catalysed by pyrimidine-nucleoside phosphorylase: pdp.
- dTMP => Thymidine. dTMP + H2O <=> Thymidine + Orthophosphate (R01569, EC 3.1.3.5). Catalysed by 5'/3'-nucleotidase: surE.
- Thymidine => dTMP. ATP + Thymidine <=> ADP + dTMP (R01567, EC 2.7.1.21). Catalysed by thymidine kinase: tdk.
- Thymidine <=> Thymine + 2-Deoxy-D-ribose 1-phosphate. Thymidine + Orthophosphate <=> Thymine + 2-Deoxy-D-ribose 1-phosphate (R01570, EC 2.4.2.2). Catalysed by pyrimidine-nucleoside phosphorylase: pdp; purine/pyrimidine-nucleoside phosphorylase: CLI_3320.
- dTTP => dTMP. dTTP + H2O <=> dTMP + Diphosphate (R11323, EC 3.6.1.-). Catalysed by nucleoside triphosphate pyrophosphatase: maf (CLI_3058).
- UTP => UMP. UTP + H2O <=> UMP + Diphosphate (R00662, EC 3.6.1.-). Catalysed by nucleoside triphosphate pyrophosphatase: maf.
- UTP => dUTP. UTP + Formate <=> dUTP + CO2 + H2O (R11635, EC 1.1.98.6). Catalysed by ribonucleoside-triphosphate reductase (formate): nrdD (CLI_0149).
- CTP => CMP. CTP + H2O <=> CMP + Diphosphate (R00515, EC 3.6.1.-). Catalysed by nucleoside triphosphate pyrophosphatase: maf.
- Cytosine => Uracil. Cytosine + H2O <=> Uracil + Ammonia (R00974, EC 3.5.4.1). Catalysed by cytosine/creatinine deaminase: codA (CLI_2125).
- Cytosine <=> Cytidine. Cytidine + Orthophosphate <=> Cytosine + alpha-D-Ribose 1-phosphate (R02296, EC 2.4.2.2). Catalysed by pyrimidine-nucleoside phosphorylase: pdp; purine/pyrimidine-nucleoside phosphorylase: CLI_3320.
- Cytidine => CMP. ATP + Cytidine <=> ADP + CMP (R00513, EC 2.7.1.48). Catalysed by uridine kinase: udk, CLI_0261.
- CMP => Cytidine. CMP + H2O <=> Cytidine + Orthophosphate (R00511, EC 3.1.3.5). Catalysed by 5'/3'-nucleotidase: surE.
- Cytidine => CMP. UTP + Cytidine <=> UDP + CMP (R00516). Catalysed by uridine kinase: udk, CLI_0261.
- CMP <=> CDP. ATP + CMP <=> ADP + CDP (R00512, EC 2.7.4.25). Catalysed by CMP/dCMP kinase: cmk (CLI_1803).
- CDP => dCDP. dCDP + Thioredoxin disulfide + H2O <=> Thioredoxin + CDP (R02024, EC 1.17.4.1). Catalysed by ribonucleoside-diphosphate reductase alpha chain: nrdA; ribonucleoside-diphosphate reductase beta chain: nrdB.
- dCMP => dUMP. dCMP + H2O <=> dUMP + Ammonia (R01663, EC 3.5.4.12). Catalysed by dCMP deaminase: CLI_0201.
- dCMP => Deoxycytidine. dCMP + H2O <=> Deoxycytidine + Orthophosphate (R01664, EC 3.1.3.5). Catalysed by 5'/3'-nucleotidase: surE.
- dCMP <=> dCDP. ATP + dCMP <=> ADP + dCDP (R01665, EC 2.7.4.25). Catalysed by CMP/dCMP kinase: cmk.
- Deoxycytidine => Deoxyuridine. Deoxycytidine + H2O <=> Deoxyuridine + Ammonia (R02485, EC 3.5.4.5). Catalysed by cytidine deaminase: cdd (CLI_2999), CLI_0326.
- Cytidine => CMP. GTP + Cytidine <=> GDP + CMP (R00517, EC 2.7.1.48). Catalysed by uridine kinase: udk, CLI_0261.
- Cytidine => CMP. dATP + Cytidine <=> dADP + CMP (R01548). Catalysed by uridine kinase: udk, CLI_0261.
- Cytidine => Uridine. Cytidine + H2O <=> Uridine + Ammonia (R01878, EC 3.5.4.5). Catalysed by cytidine deaminase: cdd, CLI_0326.
- Cytidine => CMP. dGTP + Cytidine <=> dGDP + CMP (R02091). Catalysed by uridine kinase: udk, CLI_0261.
- Cytidine => CMP. dCTP + Cytidine <=> dCDP + CMP (R02371). Catalysed by uridine kinase: udk, CLI_0261.
- Cytidine => CMP. dUTP + Cytidine <=> dUDP + CMP (R02372). Catalysed by uridine kinase: udk, CLI_0261.
- CTP => dCTP. CTP + Formate <=> dCTP + CO2 + H2O (R11636, EC 1.1.98.6). Catalysed by ribonucleoside-triphosphate reductase (formate): nrdD.
- 5-Methylcytosine => Thymine. 5-Methylcytosine + H2O <=> Thymine + Ammonia (R01411, EC 3.5.4.1). Catalysed by cytosine/creatinine deaminase: codA.
- Pseudouridine => Pseudouridine 5'-phosphate. ATP + Pseudouridine <=> ADP + Pseudouridine 5'-phosphate (R03315, EC 2.7.1.83). Catalysed by pseudouridine kinase: CLI_1250.
- 3'-UMP => Uridine. 3'-UMP + H2O <=> Uridine + Orthophosphate (R01877, EC 3.1.3.6). Catalysed by 5'/3'-nucleotidase: surE.
- 3'-CMP => Cytidine. 3'-CMP + H2O <=> Cytidine + Orthophosphate (R02370, EC 3.1.3.6). Catalysed by 5'/3'-nucleotidase: surE.

The pathway described above: Pyrimidine metabolism - Clostridium botulinum F Langeland
KEGG pathway cbf00240
Class: Metabolism > Nucleotide metabolism

[Modules complete in this genome]
- Pyrimidine degradation, uracil => beta-alanine, thymine => 3-aminoisobutanoate (M00046)
- De novo pyrimidine biosynthesis, glutamine (+ PRPP) => UMP (M00051)
